1-Acyl-sn-glycero-3-phosphoglycerol (N-C14:0) metabolism (SMP0679112)

Organism: Bacteroides stercoris ATCC 43183
Category: Metabolite Pathway / Metabolic
Propagated by homology from SMP0653495

Summary
The metabolism of 1-Acyl-sn-glycero-3-phosphoethanolamine compounds represents a tightly coordinated sequence of biosynthetic and degradative processes that connect lipid metabolism with central carbon pathways such as glycolysis. The pathway typically begins with the formation of glycerol 3-phosphate, generated through the NADPH-dependent reduction of dihydroxyacetone phosphate (DHAP) by glycerol-3-phosphate dehydrogenase, linking the lipid pathway to glycolytic intermediates. This glycerol 3-phosphate then serves as a foundational scaffold for phospholipid biosynthesis. In the first acylation step, glycerol-3-phosphate acyltransferase transfers an acyl group from a corresponding acyl-CoA (such as lauroyl-, myristoyl-, or palmitoyl-CoA) to the sn-1 position, producing a lysophosphatidic acid (LysoPA) species. A second acyl chain, typically unsaturated, is added at the sn-2 position by 1-acylglycerol-3-phosphate O-acyltransferase, forming a fully acylated phosphatidic acid (PA). This PA is then activated by CDP-diglyceride synthetase using cytidine triphosphate (CTP) to yield CDP-diacylglycerol (CDP-DG), a key intermediate in the biosynthesis of phospholipids. Through the action of phosphatidylserine synthase, L-serine is incorporated to form phosphatidylserine (PS), which is subsequently decarboxylated by phosphatidylserine decarboxylase to produce phosphatidylethanolamine (PE). This PE can then undergo N-acylation of its ethanolamine headgroup, catalyzed by phospholipase A1, which transfers an additional acyl group (often saturated) from an acyl-CoA to form 1-Acyl-sn-glycero-3-phosphoethanolamine (N-acyl-PE). At this point, the N-acyl-PE molecule may function as a membrane-associated signaling or structural lipid. However, it can also be routed back into central metabolism. Glycerophosphoryl diester phosphodiesterase hydrolyzes the compound to yield 1-acyl-sn-glycerol 3-phosphate, ethanolamine, and a proton. The liberated ethanolamine is further catabolized by ethanolamine ammonia-lyase, which converts it into acetaldehyde and ammonia. Acetaldehyde is then oxidized by acetaldehyde dehydrogenase in the presence of NAD⁺ and Coenzyme A to form acetyl-CoA, a core metabolic intermediate that feeds directly into the TCA cycle or glycolysis via the acetyl-CoA.